Published model AraGEM: Arginine and proline metabolism
Organism: Arabidopsis thaliana
23 reactions and 20 genes.
The model file names no subsystems; reactions are grouped by the subsystem or pathway that their identifiers have in BiGG, VMH, KEGG or MetaCyc, so a group may be only a fragment of its pathway.

- H2O_c → L-Proline in the cytosol. proline iminopeptidase, encoded by PIP or LAP1 or AT4G30910.
- L-Proline + NAD+ ⇌ H+_c + NADH + (S)-1-Pyrroline-5-carboxylate in the cytosol. pyrroline-5-carboxylate reductase, encoded by P5CR.
- H+_c + L-1-Pyrroline-3-hydroxy-5-carboxylate + NADH → NAD+ + trans-4-Hydroxy-L-proline in the cytosol. pyrroline-5-carboxylate reductase, encoded by P5CR.
- L-Glutamate 5-semialdehyde + NADP+ + Orthophosphate_c ⇌ H+_c + L-Glutamyl 5-phosphate + NADPH in the cytosol. delta 1-pyrroline-5-carboxylate synthetase A / P5CS A (P5CS1), encoded by P5CS2.
- NADP+ + N-Acetyl-L-glutamate 5-semialdehyde + Orthophosphate_c ⇌ H+_c + NADPH + N-Acetyl-L-glutamate 5-phosphate in the cytosol. semialdehyde dehydrogenase family protein, no gene assigned.
- H2O_c + L-Glutamate 5-semialdehyde + NAD+ ⇌ H+_c + L-Glutamate_c + NADH in the cytosol. L-Glutamate 5-semialdehyde:NAD+ oxidoreductase, encoded by NF.
- ATP_c + L-Glutamate_c → ADP_c + L-Glutamyl 5-phosphate in the cytosol. delta 1-pyrroline-5-carboxylate synthetase A / P5CS A (P5CS1), encoded by P5CS2.
- Acetyl-CoA + L-Glutamate_c → CoA_c + N-Acetyl-L-glutamate in the cytosol. arginine biosynthesis protein ArgJ family, encoded by AT2G37500.
- L-Glutamate_c + N-Acetylornithine ⇌ L-Ornithine_c + N-Acetyl-L-glutamate in the cytosol. arginine biosynthesis protein ArgJ family, encoded by AT2G37500.
- H2O_c + L-Arginine ⇌ L-Ornithine_c + Urea in the cytosol. arginase, putative, encoded by ARGAH1.
- 2-Oxoglutarate_c + L-Ornithine_c ⇌ L-Glutamate 5-semialdehyde + L-Glutamate_c in the cytosol. ornithine--oxo-acid aminotransferase (ornithine aminotransferase/ornithine ketoacid aminotransferase), putative, no gene assigned.
- 2-Oxoglutarate_c + N-Acetylornithine ⇌ L-Glutamate_c + N-Acetyl-L-glutamate 5-semialdehyde in the cytosol. acetylornithine aminotransferase, mitochondrial, putative / acetylornithine transaminase, putative / AOTA, putative / ACOAT, putative, no gene assigned.
- Carbamoyl phosphate + L-Ornithine_c → L-Citrulline_c + Orthophosphate_c in the cytosol. ornithine carbamoyltransferase, chloroplast / ornithine transcarbamylase / OTCase (OTC), encoded by OTC. Closed in the default model.
- ATP_c + N-Acetyl-L-glutamate → ADP_c + N-Acetyl-L-glutamate 5-phosphate in the cytosol. aspartate/glutamate/uridylate kinase family protein, encoded by NAGK.
- 2-Oxoglutarate_c + L-Proline + Oxygen_c → CO2_c + Succinate_c + trans-4-Hydroxy-L-proline in the cytosol. oxidoreductase, 2OG-Fe(II) oxygenase family protein, encoded by AT3G28480.
- L-Arginine → Agmatine + CO2_c in the cytosol. arginine decarboxylase 1 (SPE1) (ARGDC), encoded by ADC1 or ADC2.
- H2O_c + N-Acetylornithine → Acetate_c + L-Ornithine_c in the cytosol. aminoacylase, putative / N-acyl-L-amino-acid amidohydrolase, putative, encoded by AT1G44180 or AT1G44820 or AT4G17830.
- H2O_c + Oxygen_c + Putrescine ⇌ 4-Aminobutanal + H2O2 + NH3_c in the cytosol. copper amine oxidase, putative, no gene assigned.
- 4-Aminobutanal + H2O_c + NADP+ → 4-Aminobutanoate + NADPH in the cytosol. aldehyde dehydrogenase, mitochondrial (ALDH3), encoded by ALDH2B7 or ALDH7B4 or ALDH2B4 or ALDH3I1.
- Carbamoyl phosphate + L-Ornithine_m ⇌ L-Citrulline_m + Orthophosphate_m in the mitochondrion. ornithine carbamoyltransferase, chloroplast / ornithine transcarbamylase / OTCase (OTC), encoded by OTC.
- Carbamoyl phosphate + L-Ornithine_p ⇌ L-Citrulline_p + Orthophosphate_p in the plastid. ornithine carbamoyltransferase, chloroplast / ornithine transcarbamylase / OTCase (OTC), encoded by OTC.
- H2O_c + N4-Acetylaminobutanal + NAD+ → 4-Acetamidobutanoate + H+_c + NADH in the cytosol. aldehyde dehydrogenase, mitochondrial (ALDH3), encoded by ALDH2B7 or ALDH7B4 or ALDH2B4 or ALDH3I1.
- 2-Oxoglutarate_c + L-erythro-4-Hydroxyglutamate → D-4-Hydroxy-2-oxoglutarate + L-Glutamate_c in the cytosol. aspartate aminotransferase, cytoplasmic isozyme 2 / transaminase A (ASP4), no gene assigned.